Lactobacillus brevis strain BM-LB13908 (Tjmoutinho/Lactobacillus): Propanoate metabolism
Organism: Levilactobacillus brevis
9 reactions and 11 genes.
The model file names no subsystems; reactions are grouped by the subsystem or pathway that their identifiers have in BiGG, VMH, KEGG or MetaCyc, so a group may be only a fragment of its pathway.

1. (S)-2-Methyl-3-oxopropanoyl-CoA:pyruvate carboxyltransferase (rxn00678_c), EC 2.1.3.1
   Pyruvate + D-methylmalonyl-CoA <-> Oxaloacetate + Propionyl-CoA  (cytosol)
   Genes: 1580__SBML_DOTASBML_DOT__peg_._2832

2. Malonyl-CoA:pyruvate carboxytransferase (rxn00258_c), EC 2.1.3.1
   Pyruvate + Malonyl-CoA <-> Acetyl-CoA + Oxaloacetate  (cytosol)
   Genes: 1580__SBML_DOTASBML_DOT__peg_._2832

3. propanoyl-CoA:formate C-propanoyltransferase (rxn04794_c), EC 2.3.1.-, 2.3.1.54
   CoA + 2-Oxobutyrate <-> Formate + Propionyl-CoA  (cytosol)
   Genes: 1580__SBML_DOTASBML_DOT__peg_._847

4. propanoyl-CoA:phosphate propanoyltransferase (rxn00670_c), EC 2.3.1.-, 2.3.1.222, 2.3.1.8
   Phosphate + Propionyl-CoA <-> CoA + Propionyl phosphate  (cytosol)
   Genes: 1580__SBML_DOTASBML_DOT__peg_._1992

5. ATP:propanoate phosphotransferase (rxn00985_c), EC 2.7.2.1, 2.7.2.15
   ATP + Propionate <-> ADP + Propionyl phosphate  (cytosol)
   Genes: 1580__SBML_DOTASBML_DOT__peg_._1437 or 1580__SBML_DOTASBML_DOT__peg_._2701

6. 3-oxopropanoate:NADP+ oxidoreductase (CoA-malonylating) (rxn00532_c), EC 1.2.1.-, 1.2.1.18, 1.2.1.75
   NADP + CoA + 3-Oxopropanoate <-> NADPH + H+ + Malonyl-CoA  (cytosol)
   Genes: 1580__SBML_DOTASBML_DOT__peg_._2675

7. glycerone-phosphate phosphate-lyase (methylglyoxal-forming) (rxn00748_c), EC 4.2.3.3
   Glycerone-phosphate -> Phosphate + 2-Oxopropanal  (cytosol)
   Genes: 1580__SBML_DOTASBML_DOT__peg_._1516

8. Propane-1,3-diol:NAD+ 1-oxidoreductase (rxn01710_c), EC 1.1.1.1, 1.1.1.202
   NADH + H+ + Propanal <-> NAD + Optal  (cytosol)
   Genes: 1580__SBML_DOTASBML_DOT__peg_._905

9. 2-Hydroxybutyrate:NAD+ oxidoreductase (rxn00741_c), EC 1.1.1.27
   NAD + 2-Hydroxybutyrate <-> NADH + H+ + 2-Oxobutyrate  (cytosol)
   Genes: 1580__SBML_DOTASBML_DOT__peg_._1931 or 1580__SBML_DOTASBML_DOT__peg_._2125 or 1580__SBML_DOTASBML_DOT__peg_._2391